One subsystem of Path2Models BMID000000142625, a genome-scale metabolic model of Staphylococcus aureus (strain TW20 / 0582): 43 reactions and 45 genes.
The model assigns no subsystems; reactions are grouped by the KEGG pathway of their KEGG reaction, so a group may be only a fragment of its pathway. Arrows are two-way because the pipeline did not curate directions.

1. D-fructose-1,6-bisphosphate D-glyceraldehyde-3-phosphate-lyase (glycerone-phosphate-forming), EC 4.1.2.13
   D-fructofuranose 1,6-bisphosphate(4-) ⇌ D-glyceraldehyde 3-phosphate + glycerone phosphate  (intracellular)
   Genes: SATW20_22630 or SATW20_27450

2. D-glyceraldehyde-3-phosphate:NAD+ oxidoreductase (phosphorylating), EC 1.2.1.12, 1.2.1.13, 1.2.1.59
   H(+) + NADH(2-) + 3-phosphonato-D-glyceroyl phosphate(4-) ⇌ D-glyceraldehyde 3-phosphate + NAD(+) + phosphate  (intracellular)
   Genes: SATW20_08470 or SATW20_16770

3. D-glyceraldehyde-3-phosphate aldose-ketose-isomerase, EC 5.3.1.1
   glycerone phosphate ⇌ D-glyceraldehyde 3-phosphate  (intracellular)
   Genes: SATW20_08490

4. D-glyceraldehyde-3-phosphate:NADP+ oxidoreductase (phosphorylating), EC 1.2.1.13, 1.2.1.59
   H(+) + 3-phosphonato-D-glyceroyl phosphate(4-) + NADPH ⇌ NADP(+) + D-glyceraldehyde 3-phosphate + phosphate  (intracellular)
   Genes: SATW20_08470 or SATW20_16770

5. Ethanol:NADP+ oxidoreductase, EC 1.1.1.1, 1.1.1.184, 1.1.1.191, 1.1.1.2, 1.1.1.21, 1.1.1.215, 1.1.1.263, 1.1.1.265, 1.1.1.283, 1.1.1.71, 1.1.1.72, 1.1.1.79, 1.1.1.91
   H(+) + NADPH + acetaldehyde ⇌ ethanol + NADP(+)  (intracellular)
   Genes: SATW20_01590 or SATW20_06820

6. ethanol:NAD+ oxidoreductase, EC 1.1.1.1, 1.1.1.6, 1.1.1.71, 1.1.1.78
   H(+) + NADH(2-) + acetaldehyde ⇌ ethanol + NAD(+)  (intracellular)
   Genes: SATW20_01590 or SATW20_06820

7. ethanol:cytochrome c oxidoreductase, EC 1.1.2.8
   2 H(+) + 2 ferrocytochrome c + acetaldehyde ⇌ 2 ferricytochrome c + ethanol  (intracellular)
   Genes: SATW20_01590 or SATW20_06820

8. ethanol:cytochrome c oxidoreductase, EC 1.1.2.7
   2 H(+) + 2 a reduced cytochrome cL + acetaldehyde ⇌ ethanol + 2 Cytochrome cL  (intracellular)
   Genes: SATW20_01590 or SATW20_06820

9. (S)-Lactate:NAD+ oxidoreductase, EC 1.1.1.27
   H(+) + NADH(2-) + pyruvate ⇌ (S)-lactate + NAD(+)  (intracellular)
   Genes: SATW20_02430 or SATW20_27410

10. enzyme N6-(dihydrolipoyl)lysine:NAD+ oxidoreductase, EC 1.8.1.4
   H(+) + NADH(2-) + Enzyme N6-(lipoyl)lysine ⇌ dihydrolipoylprotein + NAD(+)  (intracellular)
   Genes: SATW20_10910 or SATW20_15150 or SATW20_12830 or SATW20_12840 or SATW20_14130 or SATW20_14140 or SATW20_15120 or SATW20_15130 or SATW20_15140 or SATW20_10880 or SATW20_10890 or SATW20_10900

11. acetyl-CoA:enzyme N6-(dihydrolipoyl)lysine S-acetyltransferase, EC 2.3.1.12
   dihydrolipoylprotein + acetyl-CoA(4-) ⇌ CoA + [Dihydrolipoyllysine-residue acetyltransferase] S-acetyldihydrolipoyllysine  (intracellular)
   Genes: SATW20_10900 or SATW20_10880 or SATW20_10890 or SATW20_10910 or SATW20_15150

12. R03270, EC 1.2.4.1
   H(+) + [Dihydrolipoyllysine-residue acetyltransferase] S-acetyldihydrolipoyllysine + Thiamine diphosphate ⇌ 2-Hydroxyethyl-ThPP + Enzyme N6-(lipoyl)lysine  (intracellular)
   Genes: SATW20_10880 or SATW20_10890 or SATW20_10900 or SATW20_10910 or SATW20_15150

13. pyruvate:thiamin diphosphate acetaldehydetransferase (decarboxylating), EC 1.2.4.1, 2.2.1.6, 4.1.1.1
   H(+) + H(+) + pyruvate + Thiamine diphosphate ⇌ CO(2) + 2-Hydroxyethyl-ThPP  (intracellular)
   Genes: SATW20_10880 or SATW20_10890 or SATW20_21940 or SATW20_23450 or SATW20_10900 or SATW20_10910 or SATW20_15150

14. ATP:oxaloacetate carboxy-lyase (transphosphorylating;phosphoenolpyruvate-forming), EC 4.1.1.49
   CO(2) + ADP + phosphoenolpyruvate ⇌ ATP + oxaloacetate  (intracellular)
   Genes: SATW20_17800

15. GTP:oxaloacetate carboxy-lyase (adding GTP;phosphoenolpyruvate-forming), EC 4.1.1.32
   H(+) + oxaloacetate + GTP ⇌ CO(2) + GDP(2-) + phosphoenolpyruvate  (intracellular)
   Genes: SATW20_17800

16. pyruvate:ferredoxin 2-oxidoreductase (CoA-acetylating), EC 1.2.7.-, 1.2.7.1
   H(+) + CO(2) + reduced ferredoxin + acetyl-CoA(4-) ⇌ CoA + oxidized ferredoxin + pyruvate  (intracellular)
   Genes: SATW20_02260 or SATW20_10880 or SATW20_10890 or SATW20_10900 or SATW20_10910 or SATW20_15150

17. ATP:pyruvate 2-O-phosphotransferase, EC 2.7.1.40
   pyruvate + ATP ⇌ H(+) + ADP + phosphoenolpyruvate  (intracellular)
   Genes: SATW20_16890 or SATW20_14660

18. 2-phospho-D-glycerate hydro-lyase (phosphoenolpyruvate-forming), EC 4.2.1.11
   H2O + phosphoenolpyruvate ⇌ 2-phospho-D-glycerate  (intracellular)
   Genes: SATW20_08510

19. 2-Phospho-D-glycerate 2,3-phosphomutase, EC 5.4.2.1, 5.4.2.4
   3-phospho-D-glycerate ⇌ 2-phospho-D-glycerate  (intracellular)
   Genes: SATW20_04430 or SATW20_08500 or SATW20_08740 or SATW20_25460

20. ITP:oxaloacetate carboxy-lyase (adding ITP; phosphoenolpyruvate-forming), EC 4.1.1.32, 4.1.1.49
   H(+) + CO(2) + phosphoenolpyruvate + IDP ⇌ ITP(3-) + oxaloacetate  (intracellular)
   Genes: SATW20_17800

21. ATP:D-fructose-6-phosphate 1-phosphotransferase, EC 2.7.1.11
   H(+) + D-fructofuranose 1,6-bisphosphate(4-) + ADP ⇌ ATP + beta-D-fructofuranose 6-phosphate(2-)  (intracellular)
   Genes: SATW20_16900 or SATW20_26370

22. D-Fructose-1,6-bisphosphate 1-phosphohydrolase, EC 3.1.3.11
   H2O + D-fructofuranose 1,6-bisphosphate(4-) ⇌ beta-D-fructofuranose 6-phosphate(2-) + phosphate  (intracellular)
   Genes: SATW20_26370 or SATW20_16900

23. alpha-D-Glucose 6-phosphate ketol-isomerase, EC 5.3.1.9
   beta-D-fructofuranose 6-phosphate(2-) ⇌ alpha-D-glucose 6-phosphate(2-)  (intracellular)
   Genes: SATW20_09620

24. Protein-N(pai)-phosphohistidine:sugar N(pai)-phosphotransferase, EC 2.7.1.69
   2 H(+) + alpha-D-glucose 6-phosphate(2-) + Protein histidine ⇌ D-glucopyranose + Protein N(pi)-phospho-L-histidine  (intracellular)
   Genes: SATW20_02440 or SATW20_14230

25. Protein-N(pai)-phosphohistidine:sugar N(pai)-phosphotransferase, EC 2.7.1.69
   2 H(+) + arbutin 6-phosphate + Protein histidine ⇌ hydroquinone O-beta-D-glucopyranoside + Protein N(pi)-phospho-L-histidine  (intracellular)
   Genes: SATW20_14230 or SATW20_24550

26. Protein-N(pai)-phosphohistidine:sugar N(pai)-phosphotransferase, EC 2.7.1.69
   2 H(+) + salicin-6-phosphate + Protein histidine ⇌ salicin + Protein N(pi)-phospho-L-histidine  (intracellular)
   Genes: SATW20_14230

27. alpha-D-Glucose 1-phosphate 1,6-phosphomutase, EC 5.4.2.10, 5.4.2.2, 5.4.2.5, 5.4.2.6, 5.4.2.8
   alpha-D-glucose 6-phosphate(2-) ⇌ alpha-D-glucose 1-phosphate(2-)  (intracellular)
   Genes: SATW20_26120

28. alpha-D-Glucose 6-phosphate ketol-isomerase, EC 5.1.3.15, 5.3.1.9
   alpha-D-glucose 6-phosphate(2-) ⇌ beta-D-glucose 6-phosphate(2-)  (intracellular)
   Genes: SATW20_09620

29. D-glucose-6-phosphate aldose-ketose-isomerase, EC 5.3.1.9
   beta-D-fructofuranose 6-phosphate(2-) ⇌ beta-D-glucose 6-phosphate(2-)  (intracellular)
   Genes: SATW20_09620

30. ATP:beta-D-glucose 6-phosphotransferase, EC 2.7.1.1, 2.7.1.2
   H(+) + beta-D-glucose 6-phosphate(2-) + ADP ⇌ beta-D-glucose + ATP  (intracellular)
   Genes: SATW20_15430

31. D-glucose 1-epimerase, EC 5.1.3.3
   beta-D-glucose ⇌ alpha-D-glucose  (intracellular)
   Genes: SATW20_24700

32. ATP:alpha-D-glucose 6-phosphotransferase, EC 2.7.1.1, 2.7.1.2
   H(+) + alpha-D-glucose 6-phosphate(2-) + ADP ⇌ ATP + alpha-D-glucose  (intracellular)
   Genes: SATW20_15430

33. alpha-D-Glucose 6-phosphate phosphohydrolase, EC 3.1.3.9
   H2O + alpha-D-glucose 6-phosphate(2-) ⇌ phosphate + alpha-D-glucose  (intracellular)
   Genes: SATW20_15430

34. Polyphosphate:D-glucose 6-phosphotransferase, EC 2.7.1.63
   an oligophosphate + alpha-D-glucose ⇌ an oligophosphate + alpha-D-glucose 6-phosphate(2-)  (intracellular)
   Genes: SATW20_15430

35. Polyphosphate:D-glucose 6-phosphotransferase, EC 2.7.1.63
   beta-D-glucose + an oligophosphate ⇌ an oligophosphate + beta-D-glucose 6-phosphate(2-)  (intracellular)
   Genes: SATW20_15430

36. Arbutin 6-phosphate glucohydrolase, EC 3.2.1.86
   H2O + arbutin 6-phosphate ⇌ hydroquinone + beta-D-glucose 6-phosphate(2-)  (intracellular)
   Genes: SATW20_02690

37. Salicin 6-phosphate glucohydrolase, EC 3.2.1.86
   H2O + salicin-6-phosphate ⇌ salicyl alcohol + beta-D-glucose 6-phosphate(2-)  (intracellular)
   Genes: SATW20_02690

38. ADP:D-glucose 6-phosphotransferase, EC 2.7.1.147
   H(+) + AMP + beta-D-glucose 6-phosphate(2-) ⇌ beta-D-glucose + ADP  (intracellular)
   Genes: SATW20_15430

39. ADP:D-glucose 6-phosphotransferase, EC 2.7.1.147
   H(+) + AMP + alpha-D-glucose 6-phosphate(2-) ⇌ ADP + alpha-D-glucose  (intracellular)
   Genes: SATW20_15430

40. ADP:D-fructose-6-phosphate 1-phosphotransferase, EC 2.7.1.146
   H(+) + AMP + D-fructofuranose 1,6-bisphosphate(4-) ⇌ ADP + beta-D-fructofuranose 6-phosphate(2-)  (intracellular)
   Genes: SATW20_16900 or SATW20_26370

41. ATP:3-phospho-D-glycerate 1-phosphotransferase, EC 2.7.2.3
   3-phosphonato-D-glyceroyl phosphate(4-) + ADP ⇌ 3-phospho-D-glycerate + ATP  (intracellular)
   Genes: SATW20_08480

42. Acetate:CoA ligase (AMP-forming), EC 6.2.1.1
   diphosphate(3-) + AMP + acetyl-CoA(4-) ⇌ CoA + acetate + ATP  (intracellular)
   Genes: SATW20_17230 or SATW20_27470

43. Acetate:CoA ligase (ADP-forming), EC 6.2.1.13
   CoA + acetate + ATP ⇌ acetyl-CoA(4-) + ADP + phosphate  (intracellular)
   Genes: SATW20_17230 or SATW20_27470

Subsystem: Glycolysis / Gluconeogenesis